Path2Models BMID000000140444: One carbon pool by folate
Organism: Haloterrigena turkmenica (strain ATCC 51198 / DSM 5511 / NCIMB 13204 / VKM B-1734)
24 reactions and 22 genes.
The model assigns no subsystems; reactions are grouped by the KEGG pathway of their KEGG reaction, so a group may be only a fragment of its pathway. Arrows are two-way because the pipeline did not curate directions.

1. 5,10-Methylenetetrahydrofolate:dUMP C-methyltransferase (MNXR5095_i), EC 2.1.1.45
   (6R)-5,10-methylenetetrahydrofolate + dUMP <=> dTMP + dihydrofolate(2-)  (intracellular)
   Genes: thyA [Htur_1682] or MetaCyc_GH7B_1713_MONOMER

2. 5,6,7,8-tetrahydrofolate:NAD+ oxidoreductase (MNXR14705_i), EC 1.5.1.3
   H(+) + NADH(2-) + dihydrofolate(2-) <=> (6S)-5,6,7,8-tetrahydrofolate + NAD(+)  (intracellular)
   Genes: HTUR_RS08245 [Htur_1681]

3. dihydrofolate:NAD+ oxidoreductase (MNXR14999_i), EC 1.5.1.3
   H(+) + NADH(2-) + folate <=> dihydrofolate(2-) + NAD(+)  (intracellular)
   Genes: HTUR_RS08245 [Htur_1681]

4. 5,6,7,8-tetrahydrofolate:NADP+ oxidoreductase (MNXR1561_i), EC 1.5.1.3
   H(+) + dihydrofolate(2-) + NADPH <=> NADP(+) + (6S)-5,6,7,8-tetrahydrofolate  (intracellular)
   Genes: HTUR_RS08245 [Htur_1681] or MetaCyc_GH7B_1712_MONOMER

5. dihydrofolate:NADP+ oxidoreductase (MNXR2269_i), EC 1.5.1.3
   H(+) + NADPH + folate <=> dihydrofolate(2-) + NADP(+)  (intracellular)
   Genes: HTUR_RS08245 [Htur_1681]

6. 5,10-methylenetetrahydrofolate:NADP+ oxidoreductase (MNXR3642_i), EC 1.5.1.5
   (6R)-5,10-methylenetetrahydrofolate + NADP(+) <=> (6R)-5,10-methenyltetrahydrofolate + NADPH  (intracellular)
   Genes: folD [Htur_1699] or HTUR_RS22845 [Htur_4705] or MetaCyc_GH7B_4770_MONOMER

7. 5,10-Methenyltetrahydrofolate 5-hydrolase (decyclizing) (MNXR3641_i), EC 3.5.4.9, 6.3.4.3
   H2O + (6R)-5,10-methenyltetrahydrofolate <=> H(+) + 10-formyltetrahydrofolate(2-)  (intracellular)
   Genes: folD [Htur_1699] or HTUR_RS22845 [Htur_4705] or MetaCyc_GH7B_4770_MONOMER or MetaCyc_GH7B_1730_MONOMER

8. 10-Formyltetrahydrofolate:5'-phosphoribosyl-5-amino-4-imidazolecarboxamide formyltransferase (MNXR588_i), EC 2.1.2.3
   10-formyltetrahydrofolate(2-) + 5-amino-1-(5-phospho-D-ribosyl)imidazole-4-carboxamide(2-) <=> 5-formamido-1-(5-phospho-D-ribosyl)imidazole-4-carboxamide(2-) + (6S)-5,6,7,8-tetrahydrofolate  (intracellular)
   Genes: purH [Htur_0785]

9. 5,10-Methylenetetrahydrofolate:glycine hydroxymethyltransferase (MNXR2619_i), EC 2.1.2.1
   (6R)-5,10-methylenetetrahydrofolate + H2O + glycine <=> L-serine + (6S)-5,6,7,8-tetrahydrofolate  (intracellular)
   Genes: glyA [Htur_1701] or glyA [Htur_4145] or glyA [Htur_4749] or gcvT [Htur_2054] or ygfZ [Htur_3469] or gcvT [Htur_4141] or MetaCyc_GH7B_4814_MONOMER or MetaCyc_GH7B_4210_MONOMER or MetaCyc_GH7B_1732_MONOMER

10. S-aminomethyldihydrolipoylprotein:(6S)-tetrahydrofolate aminomethyltransferase (ammonia-forming) (MNXR55550_i), EC 2.1.2.10
   NH4(+) + dihydrolipoylprotein + (6R)-5,10-methylenetetrahydrofolate <=> (6S)-5,6,7,8-tetrahydrofolate + S(8)-aminomethyldihydrolipoylprotein  (intracellular)
   Genes: gcvT [Htur_2054] or ygfZ [Htur_3469] or gcvT [Htur_4141] or glyA [Htur_1701] or glyA [Htur_4145] or glyA [Htur_4749]

11. 10-Formyltetrahydrofolate amidohydrolase (MNXR2317_i), EC 3.5.1.10
   H2O + 10-formyltetrahydrofolate(2-) <=> H(+) + formate + (6S)-5,6,7,8-tetrahydrofolate  (intracellular)
   Genes: HTUR_RS03275 [Htur_0654] or MetaCyc_GH7B_673_MONOMER

12. Formate:tetrahydrofolate ligase (ADP-forming) (MNXR2319_i), EC 3.5.4.9, 6.3.4.3
   ATP + formate + (6S)-5,6,7,8-tetrahydrofolate <=> 10-formyltetrahydrofolate(2-) + ADP + phosphate  (intracellular)
   Genes: purH [Htur_0785] or MetaCyc_GH7B_1730_MONOMER

13. 10-Formyltetrahydrofolate:5'-phosphoribosylglycinamide formyltransferase (MNXR2551_i), EC 2.1.2.2
   H(+) + N(2)-formyl-N(1)-(5-phospho-D-ribosyl)glycinamide(2-) + (6S)-5,6,7,8-tetrahydrofolate <=> 10-formyltetrahydrofolate(2-) + N(1)-(5-phospho-D-ribosyl)glycinamide(1-)  (intracellular)
   Genes: purH [Htur_0785] or MetaCyc_GH7B_805_MONOMER

14. 5,6,7,8-tetrahydrofolate:NAD+ oxidoreductase (MNXR14706_i), EC 1.5.1.3
   2 H(+) + 2 NADH(2-) + folate <=> (6S)-5,6,7,8-tetrahydrofolate + 2 NAD(+)  (intracellular)
   Genes: HTUR_RS08245 [Htur_1681]

15. 5,10-methylenetetrahydrofolate:NAD+ oxidoreductase (MNXR3643_i), EC 1.5.1.15, 1.5.1.5
   (6R)-5,10-methylenetetrahydrofolate + NAD(+) <=> NADH(2-) + (6R)-5,10-methenyltetrahydrofolate  (intracellular)
   Genes: folD [Htur_1699] or HTUR_RS22845 [Htur_4705] or MetaCyc_GH7B_1730_MONOMER

16. 5-Formyltetrahydrofolate cyclo-ligase (ADP-forming) (MNXR55443_i), EC 6.3.3.2
   H(+) + ATP + 5-Formyltetrahydrofolate <=> H(+) + (6R)-5,10-methenyltetrahydrofolate + ADP + phosphate  (intracellular)
   Genes: HTUR_RS03805 [Htur_0763]

17. S-Aminomethyldihydrolipoylprotein:(6S)-tetrahydrofolate aminomethyltransferase (ammonia-forming) (MNXR55428_i), EC 2.1.2.10
   H2O + (6R)-5,10-methenyltetrahydrofolate <=> H(+) + 5-Formyltetrahydrofolate  (intracellular)
   Genes: gcvT [Htur_2054] or ygfZ [Htur_3469] or gcvT [Htur_4141]

18. 5-methyltetrahydrofolate:NAD+ oxidoreductase (MNXR3644_i), EC 1.5.1.20
   H(+) + NADH(2-) + (6R)-5,10-methylenetetrahydrofolate <=> 5-methyltetrahydrofolate(2-) + NAD(+)  (intracellular)

19. 5-Methyltetrahydrofolate:L-homocysteine S-methyltransferase (MNXR3495_i), EC 2.1.1.13, 2.1.1.14
   L-methionine zwitterion + (6S)-5,6,7,8-tetrahydrofolate <=> homocysteine zwitterion + 5-methyltetrahydrofolate(2-)  (intracellular)
   Genes: HTUR_RS11810 [Htur_2395] or HTUR_RS11815 [Htur_2396]

20. Trimethylsulfonium:tetrahydrofolate N-methyltransferase (MNXR15078_i), EC 2.1.1.19
   H(+) + 5-methyltetrahydrofolate(2-) + dimethyl sulfide <=> trimethylsulfonium + (6S)-5,6,7,8-tetrahydrofolate  (intracellular)

21. 5,6,7,8-tetrahydrofolate:NADP+ oxidoreductase (MNXR14707_i), EC 1.5.1.3
   2 H(+) + 2 NADPH + folate <=> 2 NADP(+) + (6S)-5,6,7,8-tetrahydrofolate  (intracellular)
   Genes: HTUR_RS08245 [Htur_1681]

22. 5-Formiminotetrahydrofolate:L-glutamate N-formiminotransferase (MNXR32839_i), EC 2.1.2.5, 4.3.1.4
   L-glutamate + 5-formimidoyltetrahydrofolate(2-) <=> N-formimidoyl-L-glutamate(1-) + (6S)-5,6,7,8-tetrahydrofolate  (intracellular)
   Genes: hutG [Htur_4042]

23. 5,10-Methylenetetrahydrofolate:D-alanine 2-hydroxymethyltransferase (MNXR14750_i), EC 2.1.2.7
   D-alanine zwitterion + (6R)-5,10-methylenetetrahydrofolate + H2O <=> 2-methylserine zwitterion + (6S)-5,6,7,8-tetrahydrofolate  (intracellular)
   Genes: glyA [Htur_1701] or gcvT [Htur_2054] or ygfZ [Htur_3469] or gcvT [Htur_4141] or glyA [Htur_4145] or glyA [Htur_4749]

24. 5-methyltetrahydrofolate:ferredoxin oxidoreductase (MNXR8683_i), EC 1.5.7.1
   2 H(+) + 2 reduced ferredoxin + (6R)-5,10-methylenetetrahydrofolate <=> 2 oxidized ferredoxin + 5-methyltetrahydrofolate(2-)  (intracellular)

Genes: purH, thyA, MetaCyc_GH7B_1713_MONOMER, glyA, gcvT, ygfZ, MetaCyc_GH7B_4814_MONOMER, MetaCyc_GH7B_4210_MONOMER, MetaCyc_GH7B_1732_MONOMER, HTUR_RS03275, MetaCyc_GH7B_673_MONOMER, HTUR_RS08245, MetaCyc_GH7B_1712_MONOMER, folD, HTUR_RS22845, MetaCyc_GH7B_4770_MONOMER, MetaCyc_GH7B_1730_MONOMER, HTUR_RS03805, hutG, HTUR_RS11810, HTUR_RS11815, MetaCyc_GH7B_805_MONOMER